Path2Models BMID000000141886: Lysine biosynthesis
Organism: Streptosporangium roseum (strain ATCC 12428 / DSM 43021 / JCM 3005 / NI 9100)
16 reactions and 41 genes.
The model assigns no subsystems; reactions are grouped by the KEGG pathway of their KEGG reaction, so a group may be only a fragment of its pathway. Arrows are two-way because the pipeline did not curate directions.

reaction | equation | compartment | EC | gene rule | PMID
ATP:L-aspartate 4-phosphotransferase | ATP + L-aspartate(1-) ⇌ 4-phosphonato-L-aspartic acid(2-) + ADP | intracellular | 2.7.2.4 | Sros_9311 or MetaCyc_GI0V_9396_MONOMER | -
L-Aspartate-4-semialdehyde:NADP+ oxidoreductase (phosphorylating) | H(+) + 4-phosphonato-L-aspartic acid(2-) + NADPH ⇌ L-aspartate 4-semialdehyde + NADP(+) + phosphate | intracellular | 1.2.1.11 | Sros_9310 or MetaCyc_GI0V_9395_MONOMER | -
L-Homoserine:NAD+ oxidoreductase | H(+) + NADH(2-) + L-aspartate 4-semialdehyde ⇌ L-homoserine zwitterion + NAD(+) | intracellular | 1.1.1.3 | Sros_1638 | -
L-homoserine:NADP+ oxidoreductase | H(+) + L-aspartate 4-semialdehyde + NADPH ⇌ L-homoserine zwitterion + NADP(+) | intracellular | 1.1.1.3 | Sros_1638 or MetaCyc_GI0V_1652_MONOMER | -
2,3,4,5-Tetrahydrodipicolinate:NADP+ oxidoreductase | H(+) + NADPH + (S)-2,3-dihydrodipicolinate ⇌ (S)-2,3,4,5-tetrahydrodipicolinate(2-) + NADP(+) | intracellular | 1.3.1.26 | Sros_2134 | -
2,3,4,5-Tetrahydrodipicolinate:NAD+ oxidoreductase | H(+) + NADH(2-) + (S)-2,3-dihydrodipicolinate ⇌ (S)-2,3,4,5-tetrahydrodipicolinate(2-) + NAD(+) | intracellular | 1.3.1.26 | Sros_2134 | -
Succinyl-CoA:2,3,4,5-tetrahydropyridine-2,6-dicarboxylate N-succinyltransferase | H2O + (S)-2,3,4,5-tetrahydrodipicolinate(2-) + succinyl-CoA(5-) ⇌ CoA + L-2-succinylamino-6-oxoheptanedioate(3-) | intracellular | 2.3.1.117 | Sros_6134 or Sros_8431 | -
N-Succinyl-L-2,6-diaminoheptanedioate:2-oxoglutarate amino-transferase | L-2-succinylamino-6-oxoheptanedioate(3-) + L-glutamate ⇌ N-(3-carboxylatopropionyl)-LL-2,6-diaminopimelate(2-) + 2-oxoglutarate | intracellular | 2.6.1.17 | Sros_6569 or MetaCyc_GI0V_6614_MONOMER | -
N-Succinyl-LL-2,6-diaminoheptanedioate amidohydrolase | succinate(2-) + (2S,6S)-2,6-diaminopimelic acid dizwitterion ⇌ N-(3-carboxylatopropionyl)-LL-2,6-diaminopimelate(2-) + H2O | intracellular | 3.5.1.18 | Sros_0327 or Sros_8429 or MetaCyc_GI0V_333_MONOMER | -
R04336 | H(+) + H2O + (S)-2,3,4,5-tetrahydrodipicolinate(2-) ⇌ (S)-2-amino-6-oxopimelate | intracellular | 3.5.99.- | - | -
L-aspartate-4-semialdehyde hydro-lyase [adding pyruvate and cyclizing; (2S,4S)-4-hydroxy-2,3,4,5-tetrahydrodipicolinate-forming] | pyruvate + L-aspartate 4-semialdehyde ⇌ H(+) + H2O + (4S)-4-hydroxy-2,3,4,5-tetrahydro-(2S)-dipicolinate | intracellular | 4.3.3.-, 4.3.3.7 | Sros_2168 or Sros_2367 or Sros_2475 or Sros_6005 or Sros_6246 or Sros_7523 or MetaCyc_GI0V_2186_MONOMER or MetaCyc_GI0V_2386_MONOMER or MetaCyc_GI0V_2497_MONOMER or MetaCyc_GI0V_6035_MONOMER or MetaCyc_GI0V_6287_MONOMER or MetaCyc_GI0V_7580_MONOMER | -
UDP-N-acetylmuramoyl-L-alanyl-D-glutamyl-meso-2,6-diaminoheptanedioate:D-alanyl-D-alanine ligase(ADP-forming) | H(+) + UDP-N-acetylmuramoyl-L-alanyl-D-glutamyl-6-carboxy-L-lysyl-D-alanyl-D-alanine + ADP + phosphate ⇌ UDP-N-acetylmuramoyl-L-alanyl-D-gamma-glutamyl-meso-2,6-diaminoheptanedioate(4-) + ATP + D-alanyl-D-alanine | intracellular | 6.3.2.10, 6.3.2.15 | Sros_2866 or MetaCyc_GI0V_2888_MONOMER | -
UDP-N-acetylmuramoyl-L-alanyl-D-glutamate:(L)-meso-2,6-diaminoheptanedioate gamma-ligase (ADP-forming) | H(+) + UDP-N-acetylmuramoyl-L-alanyl-D-gamma-glutamyl-meso-2,6-diaminoheptanedioate(4-) + ADP + phosphate ⇌ ATP + meso-2,6-diaminopimelic acid dizwitterion + UDP-N-acetylmuramoyl-L-alanyl-D-glutamate(4-) | intracellular | 6.3.2.13 | Sros_2865 or MetaCyc_GI0V_2887_MONOMER | -
LL-2,6-Diaminoheptanedioate 2-epimerase | (2S,6S)-2,6-diaminopimelic acid dizwitterion ⇌ meso-2,6-diaminopimelic acid dizwitterion | intracellular | 5.1.1.7 | Sros_2235 or MetaCyc_GI0V_2253_MONOMER | -
meso-2,6-diaminoheptanedioate carboxy-lyase (L-lysine-forming) | H(+) + meso-2,6-diaminopimelic acid dizwitterion ⇌ CO(2) + L-lysinium(1+) | intracellular | 4.1.1.20 | Sros_1637 or Sros_3753 or Sros_5579 or Sros_8366 or MetaCyc_GI0V_1651_MONOMER or MetaCyc_GI0V_3779_MONOMER or MetaCyc_GI0V_5609_MONOMER or MetaCyc_GI0V_8436_MONOMER | -
2-Hydroxybutane-1,2,4-tricarboxylate hydro-lyase | H2O + but-1-ene-1,2,4-tricarboxylate ⇌ (2R)-homocitrate | intracellular | 4.2.1.114, 4.2.1.36, 4.2.1.79 | Sros_6743 | -

Genes: Sros_9311, MetaCyc_GI0V_9396_MONOMER, Sros_9310, MetaCyc_GI0V_9395_MONOMER, Sros_1638, MetaCyc_GI0V_1652_MONOMER, Sros_2866, MetaCyc_GI0V_2888_MONOMER, Sros_2168, Sros_2367, Sros_2475, Sros_6005, Sros_6246, Sros_7523, MetaCyc_GI0V_2186_MONOMER, MetaCyc_GI0V_2386_MONOMER, MetaCyc_GI0V_2497_MONOMER, MetaCyc_GI0V_6035_MONOMER, MetaCyc_GI0V_6287_MONOMER, MetaCyc_GI0V_7580_MONOMER, Sros_2134, Sros_6134, Sros_8431, Sros_6569, MetaCyc_GI0V_6614_MONOMER, Sros_0327, Sros_8429, MetaCyc_GI0V_333_MONOMER, Sros_2235, MetaCyc_GI0V_2253_MONOMER, Sros_1637, Sros_3753, Sros_5579, Sros_8366, MetaCyc_GI0V_1651_MONOMER, MetaCyc_GI0V_3779_MONOMER, MetaCyc_GI0V_5609_MONOMER, MetaCyc_GI0V_8436_MONOMER, Sros_2865, MetaCyc_GI0V_2887_MONOMER, Sros_6743